BV (cumbof/muODE): folate polyglutamylation
Organism: an organism or community that the file does not name
5 reactions and 3 genes.

- ATP + L-Glutamate + Dihydropteroate -> H+ + Phosphate + ADP + Dihydrofolate in the cytosol. 7,8-dihydropteroate:L-glutamate ligase (ADP-forming) (EC 6.3.2.12), encoded by CP000139_1_2345. MetaNetX MNXR97403.
- ATP + Formate + Tetrahydrofolate -> Phosphate + ADP + 10-Formyltetrahydrofolate in the cytosol. Formate:tetrahydrofolate ligase (ADP-forming) (EC 6.3.4.3), encoded by CP000139_1_3047. KEGG R00943; MetaNetX MNXR99672.
- ATP + L-Glutamate + 10-Formyltetrahydrofolate -> H+ + Phosphate + ADP + 10-Formyl-THF-L-glutamate in the cytosol. 10-Formyltetrahydrofolate:L-glutamate ligase (ADP-forming) (EC 6.3.2.12), encoded by CP000139_1_2345. MetaNetX MNXR107108.
- H2O + Glycine + 5-10-Methylenetetrahydrofolate <-> L-Serine + Tetrahydrofolate in the cytosol. 5,10-Methylenetetrahydrofolate:glycine hydroxymethyltransferase (EC 2.1.2.1), encoded by CP000139_1_3372. KEGG R00945; MetaNetX MNXR100142.
- L-Serine + H4MPT -> H2O + Glycine + 5,10-Methylenetetrahydromethanopterin in the cytosol. 5,10-methylenetetrahydromethanopterin:glycine hydroxymethyltransferase (EC 2.1.2.1), encoded by CP000139_1_3372. Closed in the default model.

Genes: CP000139_1_3047, CP000139_1_3372, CP000139_1_2345